The Consensus Genome-Scale Metabolic Model of Yeast (SysBioChalmers/MESBcourse): Steroid biosynthesis
Organism: an organism or community that the file does not name
115 reactions and 25 genes.

reaction | equation | compartment | EC | gene rule | PMID
acyl-CoA:sterol acyltransferase (oleoyl-CoA:episterol), ER membrane | oleoyl-CoA + episterol ⇌ CoA + episteryl oleate | endoplasmic reticulum membrane | 2.3.1.26 | COBRAProtein118 | 10672016
acyl-CoA:sterol acyltransferase (oleoyl-CoA:ergosterol), ER membrane | oleoyl-CoA + ergosterol ⇌ CoA + ergosteryl oleate | endoplasmic reticulum membrane | 2.3.1.26 | COBRAProtein118 or COBRAProtein753 | 10672016
acyl-CoA:sterol acyltransferase (oleoyl-CoA:fecosterol), ER membrane | oleoyl-CoA + fecosterol ⇌ CoA + fecosteryl oleate | endoplasmic reticulum membrane | 2.3.1.26 | COBRAProtein118 | 10672016
acyl-CoA:sterol acyltransferase (oleoyl-CoA:lanosterol), ER membrane | oleoyl-CoA + lanosterol ⇌ CoA + lanosteryl oleate | endoplasmic reticulum membrane | 2.3.1.26 | COBRAProtein118 | 10672016
acyl-CoA:sterol acyltransferase (oleoyl-CoA:zymosterol), ER membrane | oleoyl-CoA + zymosterol ⇌ CoA + zymosteryl oleate | endoplasmic reticulum membrane | 2.3.1.26 | COBRAProtein118 | 10672016
acyl-CoA:sterol acyltransferase (palmitoleoyl-CoA:episterol), ER membrane | palmitoleoyl-CoA(4-) + episterol ⇌ CoA + episteryl palmitoleate | endoplasmic reticulum membrane | 2.3.1.26 | COBRAProtein118 | 10672016
acyl-CoA:sterol acyltransferase (palmitoleoyl-CoA:ergosterol), ER membrane | palmitoleoyl-CoA(4-) + ergosterol ⇌ CoA + ergosteryl palmitoleate | endoplasmic reticulum membrane | 2.3.1.26 | COBRAProtein118 or COBRAProtein753 | 10672016
acyl-CoA:sterol acyltransferase (palmitoleoyl-CoA:fecosterol), ER membrane | palmitoleoyl-CoA(4-) + fecosterol ⇌ CoA + fecosteryl palmitoleate | endoplasmic reticulum membrane | 2.3.1.26 | COBRAProtein118 | 10672016
acyl-CoA:sterol acyltransferase (palmitoleoyl-CoA:lanosterol), ER membrane | palmitoleoyl-CoA(4-) + lanosterol ⇌ CoA + lanosteryl palmitoleate | endoplasmic reticulum membrane | 2.3.1.26 | COBRAProtein118 | 10672016
acyl-CoA:sterol acyltransferase (palmitoleoyl-CoA:zymosterol), ER membrane | palmitoleoyl-CoA(4-) + zymosterol ⇌ CoA + zymosteryl palmitoleate | endoplasmic reticulum membrane | 2.3.1.26 | COBRAProtein118 | 10672016
C-s24 sterol reductase | ergosta-5,7,22,24(28)-tetraen-3beta-ol + H+ + NADPH → ergosterol + NADP(+) | endoplasmic reticulum | 1.3.1.71 | COBRAProtein306 | -
lanosterol synthase | (S)-2,3-epoxysqualene → lanosterol | cytoplasm | 5.4.99.7 | COBRAProtein409 | -
cytochrome P450 lanosterol 14-alpha-demethylase (NADP) | 2 H+ + lanosterol + 3 NADPH + 3 oxygen → 4,4-dimethyl-5alpha-cholesta-8,14,24-trien-3beta-ol + formate + 4 H2O + 3 NADP(+) | cytoplasm | 1.14.13.70, 1.6.2.4 | COBRAProtein394 and COBRAProtein403 | 10622712
C-14 sterol reductase | 4,4-dimethyl-5alpha-cholesta-8,14,24-trien-3beta-ol + H+ + NADPH → 14-demethyllanosterol + NADP(+) | cytoplasm | 1.3.1.70 | COBRAProtein743 | -
C-4 sterol methyl oxidase (4,4-dimethylzymosterol) | 14-demethyllanosterol + 3 H+ + 3 NADPH + 3 oxygen → 4beta-methylzymosterol-4alpha-carboxylic acid + 4 H2O + 3 NADP(+) | cytoplasm | 1.14.13.72 | COBRAProtein341 | -
C-3 sterol dehydrogenase (4-methylzymosterol) | 4beta-methylzymosterol-4alpha-carboxylic acid + NAD → 3-dehydro-4-methylzymosterol + CO2 + H+ + NADH | cytoplasm | 1.1.1.170 | COBRAProtein303 | -
C-3 sterol keto reductase (4-methylzymosterol) | 3-dehydro-4-methylzymosterol + H+ + NADPH → 4alpha-methylzymosterol + NADP(+) | cytoplasm | 1.1.1.270 | COBRAProtein598 | -
C-4 methyl sterol oxidase | 4alpha-methylzymosterol + H+ + NADPH + oxygen → H2O + NADP(+) + zymosterol intermediate 1a | cytoplasm | 1.14.13.72 | COBRAProtein341 | -
C-3 sterol dehydrogenase | NADP(+) + zymosterol intermediate 1c → CO2 + H+ + NADPH + zymosterol intermediate 2 | cytoplasm | 1.1.1.170 | COBRAProtein303 | 22194828
C-3 sterol keto reductase (zymosterol) | H+ + NADPH + zymosterol intermediate 2 → NADP(+) + zymosterol | cytoplasm | 1.1.1.270 | COBRAProtein598 | -
S-adenosyl-methionine delta-24-sterol-c-methyltransferase | S-adenosyl-L-methionine + zymosterol → fecosterol + H+ + S-adenosyl-L-homocysteine | cytoplasm | 2.1.1.41 | COBRAProtein650 | -
C-8 sterol isomerase | fecosterol → episterol | cytoplasm | 5.-.-.- | COBRAProtein690 | -
C-5 sterol desaturase | episterol + H+ + NADPH + oxygen → ergosta-5,7,24(28)-trien-3beta-ol + 2 H2O + NADP(+) | cytoplasm | 1.14.19.20 | COBRAProtein591 | -
C-22 sterol desaturase (NADP) | ergosta-5,7,24(28)-trien-3beta-ol + H+ + NADPH + oxygen → ergosta-5,7,22,24(28)-tetraen-3beta-ol + 2 H2O + NADP(+) | cytoplasm | 1.14.19.41 | COBRAProtein672 | -
C-4 methyl sterol oxidase | H+ + NADPH + oxygen + zymosterol intermediate 1a → 2 H2O + NADP(+) + zymosterol intermediate 1b | cytoplasm | 1.14.13.72 | COBRAProtein341 | -
C-4 methyl sterol oxidase | H+ + NADPH + oxygen + zymosterol intermediate 1b → H2O + NADP(+) + zymosterol intermediate 1c | cytoplasm | 1.14.13.72 | COBRAProtein341 | 22194828
squalene epoxidase (NAD) | H+ + NADH + oxygen + squalene → (S)-2,3-epoxysqualene + H2O + NAD | endoplasmic reticulum | 1.14.14.17 | COBRAProtein357 | 10622712
squalene epoxidase (NADP) | H+ + NADPH + oxygen + squalene → (S)-2,3-epoxysqualene + H2O + NADP(+) | endoplasmic reticulum | 1.14.14.17 | COBRAProtein357 | 10622712
squalene synthase | 2 farnesyl diphosphate + H+ + NADPH → 2 diphosphate + NADP(+) + squalene | cytoplasm | 2.5.1.21 | COBRAProtein426 | -
1-acyl-sn-glycerol-3-phosphate acyltransferase (1-16:0, 2-18:1), lipid particle | oleoyl-CoA + 1-acyl-sn-glycerol 3-phosphate (16:0) → CoA + phosphatidate (1-16:0, 2-18:1) | lipid particle | 2.3.1.51, 3.1.1.3 | COBRAProtein129 or COBRAProtein569 or COBRAProtein793 | 22345606
1-acyl-sn-glycerol-3-phosphate acyltransferase (1-16:1, 2-18:1), lipid particle | oleoyl-CoA + 1-acyl-sn-glycerol 3-phosphate (16:1) → CoA + phosphatidate (1-16:1, 2-18:1) | lipid particle | 2.3.1.51, 3.1.1.3 | COBRAProtein129 or COBRAProtein569 or COBRAProtein793 | 22345606
1-acyl-sn-glycerol-3-phosphate acyltransferase (1-18:0, 2-18:1), lipid particle | oleoyl-CoA + 1-acyl-sn-glycerol 3-phosphate (18:0) → CoA + phosphatidate (1-18:0, 2-18:1) | lipid particle | 2.3.1.51, 3.1.1.3 | COBRAProtein129 or COBRAProtein569 or COBRAProtein793 | 22345606
1-acyl-sn-glycerol-3-phosphate acyltransferase (1-18:1, 2-18:1), lipid particle | oleoyl-CoA + 1-acyl-sn-glycerol 3-phosphate (18:1) → CoA + phosphatidate (1-18:1, 2-18:1) | lipid particle | 2.3.1.51, 3.1.1.3 | COBRAProtein129 or COBRAProtein569 or COBRAProtein793 | 22345606
diacylglycerol acyltransferase (1-16:0, 2-16:1, 3-16:0), ER membrane | palmitoyl-CoA + diglyceride (1-16:0, 2-16:1) → CoA + triglyceride (1-16:0, 2-16:1, 3-16:0) | endoplasmic reticulum membrane | 2.3.1.20, 2.3.1.22, 2.3.1.26 | COBRAProtein118 or COBRAProtein753 or COBRAProtein823 | 22345606
diacylglycerol acyltransferase (1-16:0, 2-18:1, 3-16:0), ER membrane | palmitoyl-CoA + diglyceride (1-16:0, 2-18:1) → CoA + triglyceride (1-16:0, 2-18:1, 3-16:0) | endoplasmic reticulum membrane | 2.3.1.20, 2.3.1.22, 2.3.1.26 | COBRAProtein118 or COBRAProtein753 or COBRAProtein823 | 22345606
diacylglycerol acyltransferase (1-16:1, 2-16:1, 3-16:0), ER membrane | palmitoyl-CoA + diglyceride (1-16:1, 2-16:1) → CoA + triglyceride (1-16:1, 2-16:1, 3-16:0) | endoplasmic reticulum membrane | 2.3.1.20, 2.3.1.22, 2.3.1.26 | COBRAProtein118 or COBRAProtein753 or COBRAProtein823 | 22345606
diacylglycerol acyltransferase (1-16:1, 2-18:1, 3-16:0), ER membrane | palmitoyl-CoA + diglyceride (1-16:1, 2-18:1) → CoA + triglyceride (1-16:1, 2-18:1, 3-16:0) | endoplasmic reticulum membrane | 2.3.1.20, 2.3.1.22, 2.3.1.26 | COBRAProtein118 or COBRAProtein753 or COBRAProtein823 | 22345606
diacylglycerol acyltransferase (1-18:0, 2-16:1, 3-16:0), ER membrane | palmitoyl-CoA + diglyceride (1-18:0, 2-16:1) → CoA + triglyceride (1-18:0, 2-16:1, 3-16:0) | endoplasmic reticulum membrane | 2.3.1.20, 2.3.1.22, 2.3.1.26 | COBRAProtein118 or COBRAProtein753 or COBRAProtein823 | 22345606
diacylglycerol acyltransferase (1-18:0, 2-18:1, 3-16:0), ER membrane | palmitoyl-CoA + diglyceride (1-18:0, 2-18:1) → CoA + triglyceride (1-18:0, 2-18:1, 3-16:0) | endoplasmic reticulum membrane | 2.3.1.20, 2.3.1.22, 2.3.1.26 | COBRAProtein118 or COBRAProtein753 or COBRAProtein823 | 22345606
diacylglycerol acyltransferase (1-18:1, 2-16:1, 3-16:0), ER membrane | palmitoyl-CoA + diglyceride (1-18:1, 2-16:1) → CoA + triglyceride (1-18:1, 2-16:1, 3-16:0) | endoplasmic reticulum membrane | 2.3.1.20, 2.3.1.22, 2.3.1.26 | COBRAProtein118 or COBRAProtein753 or COBRAProtein823 | 22345606
diacylglycerol acyltransferase (1-18:1, 2-18:1, 3-16:0), ER membrane | palmitoyl-CoA + diglyceride (1-18:1, 2-18:1) → CoA + triglyceride (1-18:1, 2-18:1, 3-16:0) | endoplasmic reticulum membrane | 2.3.1.20, 2.3.1.22, 2.3.1.26 | COBRAProtein118 or COBRAProtein753 or COBRAProtein823 | 22345606
diacylglycerol acyltransferase (1-16:0, 2-16:1, 3-16:1), ER membrane | palmitoleoyl-CoA(4-) + diglyceride (1-16:0, 2-16:1) → CoA + triglyceride (1-16:0, 2-16:1, 3-16:1) | endoplasmic reticulum membrane | 2.3.1.20, 2.3.1.22, 2.3.1.26 | COBRAProtein118 or COBRAProtein753 or COBRAProtein823 | 22345606
diacylglycerol acyltransferase (1-16:0, 2-18:1, 3-16:1), ER membrane | palmitoleoyl-CoA(4-) + diglyceride (1-16:0, 2-18:1) → CoA + triglyceride (1-16:0, 2-18:1, 3-16:1) | endoplasmic reticulum membrane | 2.3.1.20, 2.3.1.22, 2.3.1.26 | COBRAProtein118 or COBRAProtein753 or COBRAProtein823 | 22345606
diacylglycerol acyltransferase (1-16:1, 2-16:1, 3-16:1), ER membrane | palmitoleoyl-CoA(4-) + diglyceride (1-16:1, 2-16:1) → CoA + triglyceride (1-16:1, 2-16:1, 3-16:1) | endoplasmic reticulum membrane | 2.3.1.20, 2.3.1.22, 2.3.1.26 | COBRAProtein118 or COBRAProtein753 or COBRAProtein823 | 22345606
diacylglycerol acyltransferase (1-16:1, 2-18:1, 3-16:1), ER membrane | palmitoleoyl-CoA(4-) + diglyceride (1-16:1, 2-18:1) → CoA + triglyceride (1-16:1, 2-18:1, 3-16:1) | endoplasmic reticulum membrane | 2.3.1.20, 2.3.1.22, 2.3.1.26 | COBRAProtein118 or COBRAProtein753 or COBRAProtein823 | 22345606
diacylglycerol acyltransferase (1-18:0, 2-16:1, 3-16:1), ER membrane | palmitoleoyl-CoA(4-) + diglyceride (1-18:0, 2-16:1) → CoA + triglyceride (1-18:0, 2-16:1, 3-16:1) | endoplasmic reticulum membrane | 2.3.1.20, 2.3.1.22, 2.3.1.26 | COBRAProtein118 or COBRAProtein753 or COBRAProtein823 | 22345606
diacylglycerol acyltransferase (1-18:0, 2-18:1, 3-16:1), ER membrane | palmitoleoyl-CoA(4-) + diglyceride (1-18:0, 2-18:1) → CoA + triglyceride (1-18:0, 2-18:1, 3-16:1) | endoplasmic reticulum membrane | 2.3.1.20, 2.3.1.22, 2.3.1.26 | COBRAProtein118 or COBRAProtein753 or COBRAProtein823 | 22345606
diacylglycerol acyltransferase (1-18:1, 2-16:1, 3-16:1), ER membrane | palmitoleoyl-CoA(4-) + diglyceride (1-18:1, 2-16:1) → CoA + triglyceride (1-18:1, 2-16:1, 3-16:1) | endoplasmic reticulum membrane | 2.3.1.20, 2.3.1.22, 2.3.1.26 | COBRAProtein118 or COBRAProtein753 or COBRAProtein823 | 22345606
diacylglycerol acyltransferase (1-18:1, 2-18:1, 3-16:1), ER membrane | palmitoleoyl-CoA(4-) + diglyceride (1-18:1, 2-18:1) → CoA + triglyceride (1-18:1, 2-18:1, 3-16:1) | endoplasmic reticulum membrane | 2.3.1.20, 2.3.1.22, 2.3.1.26 | COBRAProtein118 or COBRAProtein753 or COBRAProtein823 | 22345606
diacylglycerol acyltransferase (1-16:0, 2-16:1, 3-18:0), ER membrane | stearoyl-CoA + diglyceride (1-16:0, 2-16:1) → CoA + triglyceride (1-16:0, 2-16:1, 3-18:0) | endoplasmic reticulum membrane | 2.3.1.20, 2.3.1.22, 2.3.1.26 | COBRAProtein118 or COBRAProtein753 or COBRAProtein823 | 22345606
diacylglycerol acyltransferase (1-16:0, 2-18:1, 3-18:0), ER membrane | stearoyl-CoA + diglyceride (1-16:0, 2-18:1) → CoA + triglyceride (1-16:0, 2-18:1, 3-18:0) | endoplasmic reticulum membrane | 2.3.1.20, 2.3.1.22, 2.3.1.26 | COBRAProtein118 or COBRAProtein753 or COBRAProtein823 | 22345606
diacylglycerol acyltransferase (1-16:1, 2-16:1, 3-18:0), ER membrane | stearoyl-CoA + diglyceride (1-16:1, 2-16:1) → CoA + triglyceride (1-16:1, 2-16:1, 3-18:0) | endoplasmic reticulum membrane | 2.3.1.20, 2.3.1.22, 2.3.1.26 | COBRAProtein118 or COBRAProtein753 or COBRAProtein823 | 22345606
diacylglycerol acyltransferase (1-16:1, 2-18:1, 3-18:0), ER membrane | stearoyl-CoA + diglyceride (1-16:1, 2-18:1) → CoA + triglyceride (1-16:1, 2-18:1, 3-18:0) | endoplasmic reticulum membrane | 2.3.1.20, 2.3.1.22, 2.3.1.26 | COBRAProtein118 or COBRAProtein753 or COBRAProtein823 | 22345606
diacylglycerol acyltransferase (1-18:0, 2-16:1, 3-18:0), ER membrane | stearoyl-CoA + diglyceride (1-18:0, 2-16:1) → CoA + triglyceride (1-18:0, 2-16:1, 3-18:0) | endoplasmic reticulum membrane | 2.3.1.20, 2.3.1.22, 2.3.1.26 | COBRAProtein118 or COBRAProtein753 or COBRAProtein823 | 22345606
diacylglycerol acyltransferase (1-18:0, 2-18:1, 3-18:0), ER membrane | stearoyl-CoA + diglyceride (1-18:0, 2-18:1) → CoA + triglyceride (1-18:0, 2-18:1, 3-18:0) | endoplasmic reticulum membrane | 2.3.1.20, 2.3.1.22, 2.3.1.26 | COBRAProtein118 or COBRAProtein753 or COBRAProtein823 | 22345606
diacylglycerol acyltransferase (1-18:1, 2-16:1, 3-18:0), ER membrane | stearoyl-CoA + diglyceride (1-18:1, 2-16:1) → CoA + triglyceride (1-18:1, 2-16:1, 3-18:0) | endoplasmic reticulum membrane | 2.3.1.20, 2.3.1.22, 2.3.1.26 | COBRAProtein118 or COBRAProtein753 or COBRAProtein823 | 22345606
diacylglycerol acyltransferase (1-18:1, 2-18:1, 3-18:0), ER membrane | stearoyl-CoA + diglyceride (1-18:1, 2-18:1) → CoA + triglyceride (1-18:1, 2-18:1, 3-18:0) | endoplasmic reticulum membrane | 2.3.1.20, 2.3.1.22, 2.3.1.26 | COBRAProtein118 or COBRAProtein753 or COBRAProtein823 | 22345606
diacylglycerol acyltransferase (1-16:0, 2-16:1, 3-18:1), ER membrane | oleoyl-CoA + diglyceride (1-16:0, 2-16:1) → CoA + triglyceride (1-16:0, 2-16:1, 3-18:1) | endoplasmic reticulum membrane | 2.3.1.20, 2.3.1.22, 2.3.1.26 | COBRAProtein118 or COBRAProtein753 or COBRAProtein823 | 22345606
diacylglycerol acyltransferase (1-16:0, 2-18:1, 3-18:1), ER membrane | oleoyl-CoA + diglyceride (1-16:0, 2-18:1) → CoA + triglyceride (1-16:0, 2-18:1, 3-18:1) | endoplasmic reticulum membrane | 2.3.1.20, 2.3.1.22, 2.3.1.26 | COBRAProtein118 or COBRAProtein753 or COBRAProtein823 | 22345606
diacylglycerol acyltransferase (1-16:1, 2-16:1, 3-18:1), ER membrane | oleoyl-CoA + diglyceride (1-16:1, 2-16:1) → CoA + triglyceride (1-16:1, 2-16:1, 3-18:1) | endoplasmic reticulum membrane | 2.3.1.20, 2.3.1.22, 2.3.1.26 | COBRAProtein118 or COBRAProtein753 or COBRAProtein823 | 22345606
diacylglycerol acyltransferase (1-16:1, 2-18:1, 3-18:1), ER membrane | oleoyl-CoA + diglyceride (1-16:1, 2-18:1) → CoA + triglyceride (1-16:1, 2-18:1, 3-18:1) | endoplasmic reticulum membrane | 2.3.1.20, 2.3.1.22, 2.3.1.26 | COBRAProtein118 or COBRAProtein753 or COBRAProtein823 | 22345606
diacylglycerol acyltransferase (1-18:0, 2-16:1, 3-18:1), ER membrane | oleoyl-CoA + diglyceride (1-18:0, 2-16:1) → CoA + triglyceride (1-18:0, 2-16:1, 3-18:1) | endoplasmic reticulum membrane | 2.3.1.20, 2.3.1.22, 2.3.1.26 | COBRAProtein118 or COBRAProtein753 or COBRAProtein823 | 22345606
diacylglycerol acyltransferase (1-18:0, 2-18:1, 3-18:1), ER membrane | oleoyl-CoA + diglyceride (1-18:0, 2-18:1) → CoA + triglyceride (1-18:0, 2-18:1, 3-18:1) | endoplasmic reticulum membrane | 2.3.1.20, 2.3.1.22, 2.3.1.26 | COBRAProtein118 or COBRAProtein753 or COBRAProtein823 | 22345606
diacylglycerol acyltransferase (1-18:1, 2-16:1, 3-18:1), ER membrane | oleoyl-CoA + diglyceride (1-18:1, 2-16:1) → CoA + triglyceride (1-18:1, 2-16:1, 3-18:1) | endoplasmic reticulum membrane | 2.3.1.20, 2.3.1.22, 2.3.1.26 | COBRAProtein118 or COBRAProtein753 or COBRAProtein823 | 22345606
diacylglycerol acyltransferase (1-18:1, 2-18:1, 3-18:1), ER membrane | oleoyl-CoA + diglyceride (1-18:1, 2-18:1) → CoA + triglyceride (1-18:1, 2-18:1, 3-18:1) | endoplasmic reticulum membrane | 2.3.1.20, 2.3.1.22, 2.3.1.26 | COBRAProtein118 or COBRAProtein753 or COBRAProtein823 | 22345606
ergosteryl ester hydrolase (16:1), lipid particle | ergosteryl palmitoleate + H2O → ergosterol + H+ + palmitoleate | lipid particle | 3.1.1.13 | COBRAProtein540 or COBRAProtein571 | 16835446, 14640980
ergosteryl ester hydrolase (18:1), lipid particle | H2O + ergosteryl oleate → ergosterol + H+ + oleate | lipid particle | 3.1.1.13 | COBRAProtein540 or COBRAProtein571 | 16835446, 14640980
TAG lipase (1-16:0, 2-16:1, 3-16:0), lipid particle | triglyceride (1-16:0, 2-16:1, 3-16:0) + H2O → H+ + palmitate + diglyceride (1-16:0, 2-16:1) | lipid particle | 3.1.1.-, 3.1.1.3 | COBRAProtein78 or COBRAProtein569 or COBRAProtein713 or COBRAProtein793 or COBRAProtein957 | 22345606
TAG lipase (1-16:0, 2-16:1, 3-16:1), lipid particle | triglyceride (1-16:0, 2-16:1, 3-16:1) + H2O → H+ + palmitoleate + diglyceride (1-16:0, 2-16:1) | lipid particle | 3.1.1.-, 3.1.1.3 | COBRAProtein78 or COBRAProtein569 or COBRAProtein713 or COBRAProtein793 | 22345606
TAG lipase (1-16:0, 2-16:1, 3-18:0), lipid particle | triglyceride (1-16:0, 2-16:1, 3-18:0) + H2O → H+ + stearate + diglyceride (1-16:0, 2-16:1) | lipid particle | 3.1.1.-, 3.1.1.3 | COBRAProtein78 or COBRAProtein569 or COBRAProtein713 or COBRAProtein793 | 22345606
TAG lipase (1-16:0, 2-16:1, 3-18:1), lipid particle | triglyceride (1-16:0, 2-16:1, 3-18:1) + H2O → H+ + oleate + diglyceride (1-16:0, 2-16:1) | lipid particle | 3.1.1.-, 3.1.1.3 | COBRAProtein78 or COBRAProtein569 or COBRAProtein713 or COBRAProtein793 | 22345606
TAG lipase (1-16:1, 2-16:1, 3-16:0), lipid particle | triglyceride (1-16:1, 2-16:1, 3-16:0) + H2O → H+ + palmitate + diglyceride (1-16:1, 2-16:1) | lipid particle | 3.1.1.-, 3.1.1.3 | COBRAProtein78 or COBRAProtein569 or COBRAProtein713 or COBRAProtein793 | 22345606
TAG lipase (1-16:1, 2-16:1, 3-16:1), lipid particle | triglyceride (1-16:1, 2-16:1, 3-16:1) + H2O → H+ + palmitoleate + diglyceride (1-16:1, 2-16:1) | lipid particle | 3.1.1.-, 3.1.1.3 | COBRAProtein78 or COBRAProtein569 or COBRAProtein713 or COBRAProtein793 | 22345606
TAG lipase (1-16:1, 2-16:1, 3-18:0), lipid particle | triglyceride (1-16:1, 2-16:1, 3-18:0) + H2O → H+ + stearate + diglyceride (1-16:1, 2-16:1) | lipid particle | 3.1.1.-, 3.1.1.3 | COBRAProtein78 or COBRAProtein569 or COBRAProtein713 or COBRAProtein793 | 22345606
TAG lipase (1-16:1, 2-16:1, 3-18:1), lipid particle | triglyceride (1-16:1, 2-16:1, 3-18:1) + H2O → H+ + oleate + diglyceride (1-16:1, 2-16:1) | lipid particle | 3.1.1.-, 3.1.1.3 | COBRAProtein78 or COBRAProtein569 or COBRAProtein713 or COBRAProtein793 | 22345606
TAG lipase (1-18:0, 2-16:1, 3-16:0), lipid particle | triglyceride (1-18:0, 2-16:1, 3-16:0) + H2O → H+ + palmitate + diglyceride (1-18:0, 2-16:1) | lipid particle | 3.1.1.-, 3.1.1.3 | COBRAProtein78 or COBRAProtein569 or COBRAProtein713 or COBRAProtein793 | 22345606
TAG lipase (1-18:0, 2-16:1, 3-16:1), lipid particle | triglyceride (1-18:0, 2-16:1, 3-16:1) + H2O → H+ + palmitoleate + diglyceride (1-18:0, 2-16:1) | lipid particle | 3.1.1.-, 3.1.1.3 | COBRAProtein78 or COBRAProtein569 or COBRAProtein713 or COBRAProtein793 | 22345606
TAG lipase (1-18:0, 2-16:1, 3-18:0), lipid particle | triglyceride (1-18:0, 2-16:1, 3-18:0) + H2O → H+ + stearate + diglyceride (1-18:0, 2-16:1) | lipid particle | 3.1.1.-, 3.1.1.3 | COBRAProtein78 or COBRAProtein569 or COBRAProtein713 or COBRAProtein793 | 22345606
TAG lipase (1-18:0, 2-16:1, 3-18:1), lipid particle | triglyceride (1-18:0, 2-16:1, 3-18:1) + H2O → H+ + oleate + diglyceride (1-18:0, 2-16:1) | lipid particle | 3.1.1.-, 3.1.1.3 | COBRAProtein78 or COBRAProtein569 or COBRAProtein713 or COBRAProtein793 | 22345606
TAG lipase (1-18:1, 2-16:1, 3-16:0), lipid particle | triglyceride (1-18:1, 2-16:1, 3-16:0) + H2O → H+ + palmitate + diglyceride (1-18:1, 2-16:1) | lipid particle | 3.1.1.-, 3.1.1.3 | COBRAProtein78 or COBRAProtein569 or COBRAProtein713 or COBRAProtein793 | 22345606
TAG lipase (1-18:1, 2-16:1, 3-16:1), lipid particle | triglyceride (1-18:1, 2-16:1, 3-16:1) + H2O → H+ + palmitoleate + diglyceride (1-18:1, 2-16:1) | lipid particle | 3.1.1.-, 3.1.1.3 | COBRAProtein78 or COBRAProtein569 or COBRAProtein713 or COBRAProtein793 | 22345606
TAG lipase (1-18:1, 2-16:1, 3-18:0), lipid particle | triglyceride (1-18:1, 2-16:1, 3-18:0) + H2O → H+ + stearate + diglyceride (1-18:1, 2-16:1) | lipid particle | 3.1.1.-, 3.1.1.3 | COBRAProtein78 or COBRAProtein569 or COBRAProtein713 or COBRAProtein793 | 22345606
TAG lipase (1-18:1, 2-16:1, 3-18:1), lipid particle | triglyceride (1-18:1, 2-16:1, 3-18:1) + H2O → H+ + oleate + diglyceride (1-18:1, 2-16:1) | lipid particle | 3.1.1.-, 3.1.1.3 | COBRAProtein78 or COBRAProtein569 or COBRAProtein713 or COBRAProtein793 | 22345606
TAG lipase (1-16:0, 2-18:1, 3-16:0), lipid particle | triglyceride (1-16:0, 2-18:1, 3-16:0) + H2O → H+ + palmitate + diglyceride (1-16:0, 2-18:1) | lipid particle | 3.1.1.-, 3.1.1.3 | COBRAProtein78 or COBRAProtein569 or COBRAProtein713 or COBRAProtein793 | 22345606
TAG lipase (1-16:0, 2-18:1, 3-16:1), lipid particle | triglyceride (1-16:0, 2-18:1, 3-16:1) + H2O → H+ + palmitoleate + diglyceride (1-16:0, 2-18:1) | lipid particle | 3.1.1.-, 3.1.1.3 | COBRAProtein78 or COBRAProtein569 or COBRAProtein713 or COBRAProtein793 | 22345606
TAG lipase (1-16:0, 2-18:1, 3-18:0), lipid particle | triglyceride (1-16:0, 2-18:1, 3-18:0) + H2O → H+ + stearate + diglyceride (1-16:0, 2-18:1) | lipid particle | 3.1.1.-, 3.1.1.3 | COBRAProtein78 or COBRAProtein569 or COBRAProtein713 or COBRAProtein793 | 22345606
TAG lipase (1-16:0, 2-18:1, 3-18:1), lipid particle | triglyceride (1-16:0, 2-18:1, 3-18:1) + H2O → H+ + oleate + diglyceride (1-16:0, 2-18:1) | lipid particle | 3.1.1.-, 3.1.1.3 | COBRAProtein78 or COBRAProtein569 or COBRAProtein713 or COBRAProtein793 | 22345606
TAG lipase (1-16:1, 2-18:1, 3-16:0), lipid particle | triglyceride (1-16:1, 2-18:1, 3-16:0) + H2O → H+ + palmitate + diglyceride (1-16:1, 2-18:1) | lipid particle | 3.1.1.-, 3.1.1.3 | COBRAProtein78 or COBRAProtein569 or COBRAProtein713 or COBRAProtein793 | 22345606
TAG lipase (1-16:1, 2-18:1, 3-16:1), lipid particle | triglyceride (1-16:1, 2-18:1, 3-16:1) + H2O → H+ + palmitoleate + diglyceride (1-16:1, 2-18:1) | lipid particle | 3.1.1.-, 3.1.1.3 | COBRAProtein78 or COBRAProtein569 or COBRAProtein713 or COBRAProtein793 | 22345606
TAG lipase (1-16:1, 2-18:1, 3-18:0), lipid particle | triglyceride (1-16:1, 2-18:1, 3-18:0) + H2O → H+ + stearate + diglyceride (1-16:1, 2-18:1) | lipid particle | 3.1.1.-, 3.1.1.3 | COBRAProtein78 or COBRAProtein569 or COBRAProtein713 or COBRAProtein793 | 22345606
TAG lipase (1-16:1, 2-18:1, 3-18:1), lipid particle | triglyceride (1-16:1, 2-18:1, 3-18:1) + H2O → H+ + oleate + diglyceride (1-16:1, 2-18:1) | lipid particle | 3.1.1.-, 3.1.1.3 | COBRAProtein78 or COBRAProtein569 or COBRAProtein713 or COBRAProtein793 | 22345606
TAG lipase (1-18:0, 2-18:1, 3-16:0), lipid particle | triglyceride (1-18:0, 2-18:1, 3-16:0) + H2O → H+ + palmitate + diglyceride (1-18:0, 2-18:1) | lipid particle | 3.1.1.-, 3.1.1.3 | COBRAProtein78 or COBRAProtein569 or COBRAProtein713 or COBRAProtein793 | 22345606
TAG lipase (1-18:0, 2-18:1, 3-16:1), lipid particle | triglyceride (1-18:0, 2-18:1, 3-16:1) + H2O → H+ + palmitoleate + diglyceride (1-18:0, 2-18:1) | lipid particle | 3.1.1.-, 3.1.1.3 | COBRAProtein78 or COBRAProtein569 or COBRAProtein713 or COBRAProtein793 | 22345606
TAG lipase (1-18:0, 2-18:1, 3-18:0), lipid particle | triglyceride (1-18:0, 2-18:1, 3-18:0) + H2O → H+ + stearate + diglyceride (1-18:0, 2-18:1) | lipid particle | 3.1.1.-, 3.1.1.3 | COBRAProtein78 or COBRAProtein569 or COBRAProtein713 or COBRAProtein793 | 22345606
TAG lipase (1-18:0, 2-18:1, 3-18:1), lipid particle | triglyceride (1-18:0, 2-18:1, 3-18:1) + H2O → H+ + oleate + diglyceride (1-18:0, 2-18:1) | lipid particle | 3.1.1.-, 3.1.1.3 | COBRAProtein78 or COBRAProtein569 or COBRAProtein713 or COBRAProtein793 | 22345606
TAG lipase (1-18:1, 2-18:1, 3-16:0), lipid particle | triglyceride (1-18:1, 2-18:1, 3-16:0) + H2O → H+ + palmitate + diglyceride (1-18:1, 2-18:1) | lipid particle | 3.1.1.-, 3.1.1.3 | COBRAProtein78 or COBRAProtein569 or COBRAProtein713 or COBRAProtein793 | 22345606
TAG lipase (1-18:1, 2-18:1, 3-16:1), lipid particle | triglyceride (1-18:1, 2-18:1, 3-16:1) + H2O → H+ + palmitoleate + diglyceride (1-18:1, 2-18:1) | lipid particle | 3.1.1.-, 3.1.1.3 | COBRAProtein78 or COBRAProtein569 or COBRAProtein713 or COBRAProtein793 | 22345606
TAG lipase (1-18:1, 2-18:1, 3-18:0), lipid particle | triglyceride (1-18:1, 2-18:1, 3-18:0) + H2O → H+ + stearate + diglyceride (1-18:1, 2-18:1) | lipid particle | 3.1.1.-, 3.1.1.3 | COBRAProtein78 or COBRAProtein569 or COBRAProtein713 or COBRAProtein793 | 22345606
TAG lipase (1-18:1, 2-18:1, 3-18:1), lipid particle | triglyceride (1-18:1, 2-18:1, 3-18:1) + H2O → H+ + oleate + diglyceride (1-18:1, 2-18:1) | lipid particle | 3.1.1.-, 3.1.1.3 | COBRAProtein78 or COBRAProtein569 or COBRAProtein713 or COBRAProtein793 | 22345606
PC phospholipase A2 (1-16:0, 2-16:1), lipid particle | H2O + phosphatidylcholine (1-16:0, 2-16:1) → H+ + palmitoleate + 1-acylglycerophosphocholine (16:0) | lipid particle | 3.1.1.3 | COBRAProtein569 | 22345606
PC phospholipase A2 (1-16:1, 2-16:1), lipid particle | H2O + phosphatidylcholine (1-16:1, 2-16:1) → H+ + palmitoleate + 1-acylglycerophosphocholine (16:1) | lipid particle | 3.1.1.3 | COBRAProtein569 | 22345606
PC phospholipase A2 (1-18:0, 2-16:1), lipid particle | H2O + phosphatidylcholine (1-18:0, 2-16:1) → H+ + palmitoleate + 1-acylglycerophosphocholine (18:0) | lipid particle | 3.1.1.3 | COBRAProtein569 | 22345606
PC phospholipase A2 (1-18:1, 2-16:1), lipid particle | H2O + phosphatidylcholine (1-18:1, 2-16:1) → H+ + palmitoleate + 1-acylglycerophosphocholine (18:1) | lipid particle | 3.1.1.3 | COBRAProtein569 | 22345606
PC phospholipase A2 (1-16:0, 2-18:1), lipid particle | H2O + phosphatidylcholine (1-16:0, 2-18:1) → H+ + oleate + 1-acylglycerophosphocholine (16:0) | lipid particle | 3.1.1.3 | COBRAProtein569 | 22345606
PC phospholipase A2 (1-16:1, 2-18:1), lipid particle | H2O + phosphatidylcholine (1-16:1, 2-18:1) → H+ + oleate + 1-acylglycerophosphocholine (16:1) | lipid particle | 3.1.1.3 | COBRAProtein569 | 22345606
PC phospholipase A2 (1-18:0, 2-18:1), lipid particle | H2O + phosphatidylcholine (1-18:0, 2-18:1) → H+ + oleate + 1-acylglycerophosphocholine (18:0) | lipid particle | 3.1.1.3 | COBRAProtein569 | 22345606
PC phospholipase A2 (1-18:1, 2-18:1), lipid particle | H2O + phosphatidylcholine (1-18:1, 2-18:1) → H+ + oleate + 1-acylglycerophosphocholine (18:1) | lipid particle | 3.1.1.3 | COBRAProtein569 | 22345606
PE phospholipase A2 (1-16:0, 2-16:1), lipid particle | H2O + phosphatidylethanolamine (1-16:0, 2-16:1) → H+ + palmitoleate + 1-acylglycerophosphoethanolamine (16:0) | lipid particle | 3.1.1.3 | COBRAProtein569 | 22345606
PE phospholipase A2 (1-16:1, 2-16:1), lipid particle | H2O + phosphatidylethanolamine (1-16:1, 2-16:1) → H+ + palmitoleate + 1-acylglycerophosphoethanolamine (16:1) | lipid particle | 3.1.1.3 | COBRAProtein569 | 22345606
PE phospholipase A2 (1-18:0, 2-16:1), lipid particle | H2O + phosphatidylethanolamine (1-18:0, 2-16:1) → H+ + palmitoleate + 1-acylglycerophosphoethanolamine (18:0) | lipid particle | 3.1.1.3 | COBRAProtein569 | 22345606
PE phospholipase A2 (1-18:1, 2-16:1), lipid particle | H2O + phosphatidylethanolamine (1-18:1, 2-16:1) → H+ + palmitoleate + 1-acylglycerophosphoethanolamine (18:1) | lipid particle | 3.1.1.3 | COBRAProtein569 | 22345606
PE phospholipase A2 (1-16:0, 2-18:1), lipid particle | H2O + phosphatidylethanolamine (1-16:0, 2-18:1) → H+ + oleate + 1-acylglycerophosphoethanolamine (16:0) | lipid particle | 3.1.1.3 | COBRAProtein569 | 22345606
PE phospholipase A2 (1-16:1, 2-18:1), lipid particle | H2O + phosphatidylethanolamine (1-16:1, 2-18:1) → H+ + oleate + 1-acylglycerophosphoethanolamine (16:1) | lipid particle | 3.1.1.3 | COBRAProtein569 | 22345606
PE phospholipase A2 (1-18:0, 2-18:1), lipid particle | H2O + phosphatidylethanolamine (1-18:0, 2-18:1) → H+ + oleate + 1-acylglycerophosphoethanolamine (18:0) | lipid particle | 3.1.1.3 | COBRAProtein569 | 22345606
PE phospholipase A2 (1-18:1, 2-18:1), lipid particle | H2O + phosphatidylethanolamine (1-18:1, 2-18:1) → H+ + oleate + 1-acylglycerophosphoethanolamine (18:1) | lipid particle | 3.1.1.3 | COBRAProtein569 | 22345606